Sc_iND750 (zenenhm85/FBA): Glycine and Serine Metabolism
Organism: Saccharomyces cerevisiae S288C
20 reactions and 20 genes.

1. alanine glyoxylate transaminase, EC 2.6.1.44
   L Alanine + Glyoxylate ⇌ Glycine + Pyruvate  (cytosol)
   Genes: AGX1 [YFL030W]

2. glycine hydroxymethyltransferase reversible, EC 2.1.2.1
   L Serine + 5 6 7 8 Tetrahydrofolate ⇌ Glycine + H2O + 5 10 Methylenetetrahydrofolate  (cytosol)
   Genes: SHM2 [YLR058C]

3. Glycyl tRNA synthetase, EC 6.1.1.14
   ATP + Glycine + tRNA Gly R → AMP + Glycyl tRNA Gly + Diphosphate  (cytosol)
   Genes: GRS1 [YBR121C] or GRS2 [YPR081C]

4. glycine hydroxymethyltransferase reversible mitochondrial, EC 2.1.2.1
   L Serine + 5 6 7 8 Tetrahydrofolate ⇌ Glycine + H2O + 5 10 Methylenetetrahydrofolate  (mitochondria)
   Genes: SHM1 [YBR263W]

5. glycine cleavage complex lipoamide mitochondrial, EC 1.4.4.2
   Glycine + H + Lipoamide ⇌ S aminomethyldihydrolipoamide + CO2  (mitochondria)
   Genes: GCV1 [YDR019C] and GCV2 [YMR189W] and GCV3 [YAL044C] and LPD1 [YFL018C]

6. glycine cleavage system lipoamide irreversible mitochondrial, EC 2.1.2.10
   S aminomethyldihydrolipoamide + 5 6 7 8 Tetrahydrofolate → Dihydrolipoamide + 5 10 Methylenetetrahydrofolate + Ammonium  (mitochondria)
   Genes: GCV1 [YDR019C] and GCV2 [YMR189W] and GCV3 [YAL044C] and LPD1 [YFL018C]

7. glycine cleavage complex lipoamide mitochondrial, EC 1.8.1.4
   Dihydrolipoamide + NAD+ ⇌ H + Lipoamide + Nicotinamide adenine dinucleotide reduced  (mitochondria)
   Genes: GCV1 [YDR019C] and GCV2 [YMR189W] and GCV3 [YAL044C] and LPD1 [YFL018C]

8. glycine cleavage complex lipoylprotein mitochondrial, EC 1.4.4.2
   Glycine + H + Lipoylprotein ⇌ S Aminomethyldihydrolipoylprotein + CO2  (mitochondria)
   Genes: GCV1 [YDR019C] and GCV2 [YMR189W] and GCV3 [YAL044C] and LPD1 [YFL018C]

9. glycine cleavage complex lipoylprotein irreversible mitochondrial, EC 2.1.2.10
   S Aminomethyldihydrolipoylprotein + 5 6 7 8 Tetrahydrofolate → Dihydrolipolprotein + 5 10 Methylenetetrahydrofolate + Ammonium  (mitochondria)
   Genes: GCV1 [YDR019C] and GCV2 [YMR189W] and GCV3 [YAL044C] and LPD1 [YFL018C]

10. glycine cleavage complex lipoylprotein mitochondrial, EC 1.8.1.4
   Dihydrolipolprotein + NAD+ ⇌ H + Lipoylprotein + Nicotinamide adenine dinucleotide reduced  (mitochondria)
   Genes: GCV1 [YDR019C] and GCV2 [YMR189W] and GCV3 [YAL044C] and LPD1 [YFL018C]

11. glycine cleavage system mitochondrial, EC 2.1.2.10
   Glycine + NAD+ + 5 6 7 8 Tetrahydrofolate → CO2 + 5 10 Methylenetetrahydrofolate + Nicotinamide adenine dinucleotide reduced + Ammonium  (mitochondria)
   Genes: GCV1 [YDR019C] and GCV2 [YMR189W] and GCV3 [YAL044C] and LPD1 [YFL018C]

12. homoserine dehydrogenase NADH irreversible, EC 1.1.1.3
   L Aspartate 4 semialdehyde + H + Nicotinamide adenine dinucleotide reduced → L Homoserine + NAD+  (cytosol)
   Genes: HOM6 [YJR139C]

13. homoserine kinase, EC 2.7.1.39
   ATP + L Homoserine → ADP + H + O Phospho L homoserine  (cytosol)
   Genes: THR1 [YHR025W]

14. homoserine dehydrogenase NADP irreversible, EC 1.1.1.3
   L Aspartate 4 semialdehyde + H + Nicotinamide adenine dinucleotide phosphate reduced → L Homoserine + NADP+  (cytosol)
   Genes: HOM6 [YJR139C]

15. phosphoglycerate dehydrogenase, EC 1.1.1.95
   3 Phospho D glycerate + NAD+ → 3 Phosphohydroxypyruvate + H + Nicotinamide adenine dinucleotide reduced  (cytosol)
   Genes: SER3 [YER081W] or SER33 [YIL074C]

16. phosphoserine transaminase, EC 2.6.1.52
   3 Phosphohydroxypyruvate + L Glutamate → 2 Oxoglutarate + O Phospho L serine  (cytosol)
   Genes: SER1 [YOR184W]

17. phosphoserine phosphatase L serine, EC 3.1.3.3
   H2O + O Phospho L serine → Phosphate + L Serine  (cytosol)
   Genes: SER2 [YGR208W]

18. cystathionine beta synthase, EC 4.2.1.22
   L Homocysteine + L Serine → L Cystathionine + H2O  (cytosol)
   Genes: CYS4 [YGR155W]

19. L serine deaminase, EC 4.3.1.17
   L Serine → Ammonium + Pyruvate  (cytosol)
   Genes: CHA1 [YCL064C] or SDL1 [YIL168W]

20. Seryl tRNA synthetase, EC 6.1.1.11
   ATP + L Serine + tRNA Ser R → AMP + Diphosphate + L Seryl tRNA Ser  (cytosol)
   Genes: SES1 [YDR023W] or DIA4 [YHR011W]

Genes: AGX1, CYS4, GCV1, GCV2, GCV3, LPD1, SHM2, SHM1, GRS1, GRS2, HOM6, THR1, SER3, SER33, SER1, SER2, CHA1, SDL1, SES1, DIA4